Pathway: Taurine and hypotaurine metabolism - Streptococcus pneumoniae D39 (virulent serotype 2)
KEGG pathway spd00430
Organism: Streptococcus pneumoniae D39 (virulent serotype 2) (Prokaryotes > Bacteria > Bacilli > Streptococcus)
Genes are placed on KEGG's reference pathway by orthology. The organism may not use every step.
Class: Metabolism > Metabolism of other amino acids

Phosphate acetyltransferase-acetate kinase pathway, acetyl-CoA => acetate (module M00579, complete in this genome):
(1) Acetyl-CoA <=> Acetyl phosphate. Acetyl-CoA + Orthophosphate <=> CoA + Acetyl phosphate (R00230, EC 2.3.1.8). Catalysed by phosphate acetyltransferase: pta (SPD_0985).
(2) Acetyl phosphate <=> Acetate. ATP + Acetate <=> ADP + Acetyl phosphate (R00315, EC 2.7.2.1). Catalysed by acetate kinase: ackA (SPD_1853).

Modules complete in this genome:
  Phosphate acetyltransferase-acetate kinase pathway, acetyl-CoA => acetate (M00579)
